One subsystem of SRR9220047.asm1 (Gibbons-Lab/2021_microbiome_course_data), a genome-scale metabolic model of an organism or community that the file does not name: 3 reactions and 2 genes.
The model file names no subsystems; reactions are grouped by the subsystem or pathway that their identifiers have in BiGG, VMH, KEGG or MetaCyc, so a group may be only a fragment of its pathway.

1. Myo Inositol 1 phosphate synthase, EC 5.5.1.4
   D-Glucose 6-phosphate → 1D-myo-Inositol 1-phosphate  (cytosol)
   Genes: k141_12_3

2. 1D-myo-inositol-3-phosphate lyase (isomerizing), EC 5.5.1.4
   D-Glucose 6-phosphate ⇌ 1D-myo-Inositol 3-phosphate  (cytosol)

3. 1D-myo-Inositol 3-phosphate phosphohydrolase, EC 3.1.3.25
   H2O + 1D-myo-Inositol 3-phosphate → Myo-Inositol + Phosphate  (cytosol)
   Genes: k141_180_50

Genes: k141_12_3, k141_180_50

Subsystem: Inositol phosphate metabolism